Pathway: Metabolic pathways - Lacipirellula limnantheis (part 1 of 7)
KEGG pathway llh01100
Organism: Lacipirellula limnantheis (Prokaryotes > Bacteria > Planctomycetota > Lacipirellula)
Derived from the reference map by orthology, which does not show that the pathway is active here.
Class: Pathway map

## Fatty acid biosynthesis, elongation (module M00083, complete in this genome)
1. Acetyl-[acyl-carrier protein] + Malonyl-[acyl-carrier protein] <=> Acetoacetyl-[acp]. Acetyl-[acyl-carrier protein] + Malonyl-[acyl-carrier protein] <=> Acetoacetyl-[acp] + CO2 + Acyl-carrier protein (R04355, EC 2.3.1.179). Catalysed by 3-oxoacyl-[acyl-carrier-protein] synthase II: fabF_1 (I41_00980), fabF_2 (I41_01940), I41_17420, fabF_3 (I41_18700), fabF_4 (I41_45910), fabF_5 (I41_46000).
2. Acetoacetyl-[acp] <=> (3R)-3-Hydroxybutanoyl-[acyl-carrier protein]. (3R)-3-Hydroxybutanoyl-[acyl-carrier protein] + NADP+ <=> Acetoacetyl-[acp] + NADPH + H+ (R04533, EC 1.1.1.100). Catalysed by 3-oxoacyl-[acyl-carrier protein] reductase: I41_10120, fabG_2 (I41_11230), fabG_6 (I41_36580), fabG_7 (I41_45890), I41_46800.
3. (3R)-3-Hydroxybutanoyl-[acyl-carrier protein] <=> But-2-enoyl-[acyl-carrier protein]. (3R)-3-Hydroxybutanoyl-[acyl-carrier protein] <=> But-2-enoyl-[acyl-carrier protein] + H2O (R04428, EC 4.2.1.59). Catalysed by 3-hydroxyacyl-[acyl-carrier-protein] dehydratase: fabZ_1 (I41_01910), fabZ_2 (I41_01930), fabZ_3 (I41_18740), fabZ_4 (I41_42950).
4. But-2-enoyl-[acyl-carrier protein] <=> Butyryl-[acp]. Butyryl-[acp] + NAD+ <=> But-2-enoyl-[acyl-carrier protein] + NADH + H+ (R04429, EC 1.3.1.9). Catalysed by enoyl-[acyl-carrier protein] reductase I: fabI_1 (I41_18750), fabI_2 (I41_31340). Alternatively: Butyryl-[acp] + NADP+ <=> But-2-enoyl-[acyl-carrier protein] + NADPH + H+ (R04430, EC 1.3.1.10). Catalysed by enoyl-[acyl-carrier protein] reductase I: fabI_1, fabI_2.
5. Butyryl-[acp] + Malonyl-[acyl-carrier protein] <=> 3-Oxohexanoyl-[acp]. Butyryl-[acp] + Malonyl-[acyl-carrier protein] <=> 3-Oxohexanoyl-[acp] + CO2 + Acyl-carrier protein (R04952, EC 2.3.1.179). Catalysed by 3-oxoacyl-[acyl-carrier-protein] synthase II: fabF_1, fabF_2, I41_17420, fabF_3, fabF_4, fabF_5.
6. 3-Oxohexanoyl-[acp] <=> (3R)-3-Hydroxyhexanoyl-[acyl-carrier protein]. (3R)-3-Hydroxyhexanoyl-[acyl-carrier protein] + NADP+ <=> 3-Oxohexanoyl-[acp] + NADPH + H+ (R04953, EC 1.1.1.100). Catalysed by 3-oxoacyl-[acyl-carrier protein] reductase: I41_10120, fabG_2, fabG_6, fabG_7, I41_46800.
7. (3R)-3-Hydroxyhexanoyl-[acyl-carrier protein] <=> trans-Hex-2-enoyl-[acp]. (3R)-3-Hydroxyhexanoyl-[acyl-carrier protein] <=> trans-Hex-2-enoyl-[acp] + H2O (R04954, EC 4.2.1.59). Catalysed by 3-hydroxyacyl-[acyl-carrier-protein] dehydratase: fabZ_1, fabZ_2, fabZ_3, fabZ_4.
8. trans-Hex-2-enoyl-[acp] <=> Hexanoyl-[acp]. Hexanoyl-[acp] + NAD+ <=> trans-Hex-2-enoyl-[acp] + NADH + H+ (R04955, EC 1.3.1.9). Catalysed by enoyl-[acyl-carrier protein] reductase I: fabI_1, fabI_2. Alternatively: Hexanoyl-[acp] + NADP+ <=> trans-Hex-2-enoyl-[acp] + NADPH + H+ (R04956, EC 1.3.1.10). Catalysed by enoyl-[acyl-carrier protein] reductase I: fabI_1, fabI_2.
9. Hexanoyl-[acp] + Malonyl-[acyl-carrier protein] <=> 3-Oxooctanoyl-[acp]. Hexanoyl-[acp] + Malonyl-[acyl-carrier protein] <=> 3-Oxooctanoyl-[acp] + CO2 + Acyl-carrier protein (R04957, EC 2.3.1.179). Catalysed by 3-oxoacyl-[acyl-carrier-protein] synthase II: fabF_1, fabF_2, I41_17420, fabF_3, fabF_4, fabF_5.
10. 3-Oxooctanoyl-[acp] <=> (3R)-3-Hydroxyoctanoyl-[acyl-carrier protein]. (3R)-3-Hydroxyoctanoyl-[acyl-carrier protein] + NADP+ <=> 3-Oxooctanoyl-[acp] + NADPH + H+ (R04536, EC 1.1.1.100). Catalysed by 3-oxoacyl-[acyl-carrier protein] reductase: I41_10120, fabG_2, fabG_6, fabG_7, I41_46800.
11. (3R)-3-Hydroxyoctanoyl-[acyl-carrier protein] <=> trans-Oct-2-enoyl-[acp]. (3R)-3-Hydroxyoctanoyl-[acyl-carrier protein] <=> trans-Oct-2-enoyl-[acp] + H2O (R04537, EC 4.2.1.59). Catalysed by 3-hydroxyacyl-[acyl-carrier-protein] dehydratase: fabZ_1, fabZ_2, fabZ_3, fabZ_4.
12. trans-Oct-2-enoyl-[acp] <=> Octanoyl-[acp]. Octanoyl-[acp] + NAD+ <=> trans-Oct-2-enoyl-[acp] + NADH + H+ (R04958, EC 1.3.1.9). Catalysed by enoyl-[acyl-carrier protein] reductase I: fabI_1, fabI_2. Alternatively: Octanoyl-[acp] + NADP+ <=> trans-Oct-2-enoyl-[acp] + NADPH + H+ (R04959, EC 1.3.1.10). Catalysed by enoyl-[acyl-carrier protein] reductase I: fabI_1, fabI_2.
13. Octanoyl-[acp] + Malonyl-[acyl-carrier protein] <=> 3-Oxodecanoyl-[acp]. Octanoyl-[acp] + Malonyl-[acyl-carrier protein] <=> 3-Oxodecanoyl-[acp] + CO2 + Acyl-carrier protein (R04960, EC 2.3.1.179). Catalysed by 3-oxoacyl-[acyl-carrier-protein] synthase II: fabF_1, fabF_2, I41_17420, fabF_3, fabF_4, fabF_5.
14. 3-Oxodecanoyl-[acp] <=> (3R)-3-Hydroxydecanoyl-[acyl-carrier protein]. (3R)-3-Hydroxydecanoyl-[acyl-carrier protein] + NADP+ <=> 3-Oxodecanoyl-[acp] + NADPH (R04534, EC 1.1.1.100). Catalysed by 3-oxoacyl-[acyl-carrier protein] reductase: I41_10120, fabG_2, fabG_6, fabG_7, I41_46800.
15. (3R)-3-Hydroxydecanoyl-[acyl-carrier protein] <=> trans-Dec-2-enoyl-[acp]. (3R)-3-Hydroxydecanoyl-[acyl-carrier protein] <=> trans-Dec-2-enoyl-[acp] + H2O (R04535, EC 4.2.1.59). Catalysed by 3-hydroxyacyl-[acyl-carrier-protein] dehydratase: fabZ_1, fabZ_2, fabZ_3, fabZ_4.
16. trans-Dec-2-enoyl-[acp] <=> Decanoyl-[acp]. Decanoyl-[acp] + NAD+ <=> trans-Dec-2-enoyl-[acp] + NADH + H+ (R04961, EC 1.3.1.9). Catalysed by enoyl-[acyl-carrier protein] reductase I: fabI_1, fabI_2. Alternatively: Decanoyl-[acp] + NADP+ <=> trans-Dec-2-enoyl-[acp] + NADPH + H+ (R04962, EC 1.3.1.10). Catalysed by enoyl-[acyl-carrier protein] reductase I: fabI_1, fabI_2.
17. Decanoyl-[acp] + Malonyl-[acyl-carrier protein] <=> 3-Oxododecanoyl-[acp]. Decanoyl-[acp] + Malonyl-[acyl-carrier protein] <=> 3-Oxododecanoyl-[acp] + CO2 + Acyl-carrier protein (R04963, EC 2.3.1.179). Catalysed by 3-oxoacyl-[acyl-carrier-protein] synthase II: fabF_1, fabF_2, I41_17420, fabF_3, fabF_4, fabF_5.
18. 3-Oxododecanoyl-[acp] <=> (3R)-3-Hydroxydodecanoyl-[acyl-carrier protein]. (3R)-3-Hydroxydodecanoyl-[acyl-carrier protein] + NADP+ <=> 3-Oxododecanoyl-[acp] + NADPH + H+ (R04964, EC 1.1.1.100). Catalysed by 3-oxoacyl-[acyl-carrier protein] reductase: I41_10120, fabG_2, fabG_6, fabG_7, I41_46800.
19. (3R)-3-Hydroxydodecanoyl-[acyl-carrier protein] <=> trans-Dodec-2-enoyl-[acp]. (3R)-3-Hydroxydodecanoyl-[acyl-carrier protein] <=> trans-Dodec-2-enoyl-[acp] + H2O (R04965, EC 4.2.1.59). Catalysed by 3-hydroxyacyl-[acyl-carrier-protein] dehydratase: fabZ_1, fabZ_2, fabZ_3, fabZ_4.
20. trans-Dodec-2-enoyl-[acp] <=> Dodecanoyl-[acyl-carrier protein]. Dodecanoyl-[acyl-carrier protein] + NAD+ <=> trans-Dodec-2-enoyl-[acp] + NADH + H+ (R04724, EC 1.3.1.9). Catalysed by enoyl-[acyl-carrier protein] reductase I: fabI_1, fabI_2. Alternatively: Dodecanoyl-[acyl-carrier protein] + NADP+ <=> trans-Dodec-2-enoyl-[acp] + NADPH + H+ (R04725, EC 1.3.1.10). Catalysed by enoyl-[acyl-carrier protein] reductase I: fabI_1, fabI_2.
21. Dodecanoyl-[acyl-carrier protein] + Malonyl-[acyl-carrier protein] <=> 3-Oxotetradecanoyl-[acp]. Dodecanoyl-[acyl-carrier protein] + Malonyl-[acyl-carrier protein] <=> 3-Oxotetradecanoyl-[acp] + CO2 + Acyl-carrier protein (R04726, EC 2.3.1.179). Catalysed by 3-oxoacyl-[acyl-carrier-protein] synthase II: fabF_1, fabF_2, I41_17420, fabF_3, fabF_4, fabF_5.
22. 3-Oxotetradecanoyl-[acp] <=> (3R)-3-Hydroxytetradecanoyl-[acyl-carrier protein]. (3R)-3-Hydroxytetradecanoyl-[acyl-carrier protein] + NADP+ <=> 3-Oxotetradecanoyl-[acp] + NADPH + H+ (R04566, EC 1.1.1.100). Catalysed by 3-oxoacyl-[acyl-carrier protein] reductase: I41_10120, fabG_2, fabG_6, fabG_7, I41_46800.
23. (3R)-3-Hydroxytetradecanoyl-[acyl-carrier protein] <=> trans-Tetradec-2-enoyl-[acp]. (3R)-3-Hydroxytetradecanoyl-[acyl-carrier protein] <=> trans-Tetradec-2-enoyl-[acp] + H2O (R04568, EC 4.2.1.59). Catalysed by 3-hydroxyacyl-[acyl-carrier-protein] dehydratase: fabZ_1, fabZ_2, fabZ_3, fabZ_4.
24. trans-Tetradec-2-enoyl-[acp] <=> Tetradecanoyl-[acp]. Tetradecanoyl-[acp] + NAD+ <=> trans-Tetradec-2-enoyl-[acp] + NADH + H+ (R04966, EC 1.3.1.9). Catalysed by enoyl-[acyl-carrier protein] reductase I: fabI_1, fabI_2. Alternatively: Tetradecanoyl-[acp] + NADP+ <=> trans-Tetradec-2-enoyl-[acp] + NADPH + H+ (R04967, EC 1.3.1.10). Catalysed by enoyl-[acyl-carrier protein] reductase I: fabI_1, fabI_2.
25. Tetradecanoyl-[acp] + Malonyl-[acyl-carrier protein] <=> 3-Oxohexadecanoyl-[acp]. Tetradecanoyl-[acp] + Malonyl-[acyl-carrier protein] <=> 3-Oxohexadecanoyl-[acp] + CO2 + Acyl-carrier protein (R04968, EC 2.3.1.179). Catalysed by 3-oxoacyl-[acyl-carrier-protein] synthase II: fabF_1, fabF_2, I41_17420, fabF_3, fabF_4, fabF_5.
26. 3-Oxohexadecanoyl-[acp] <=> (3R)-3-Hydroxypalmitoyl-[acyl-carrier protein]. (3R)-3-Hydroxypalmitoyl-[acyl-carrier protein] + NADP+ <=> 3-Oxohexadecanoyl-[acp] + NADPH + H+ (R04543, EC 1.1.1.100). Catalysed by 3-oxoacyl-[acyl-carrier protein] reductase: I41_10120, fabG_2, fabG_6, fabG_7, I41_46800.
27. (3R)-3-Hydroxypalmitoyl-[acyl-carrier protein] <=> trans-Hexadec-2-enoyl-[acp]. (3R)-3-Hydroxypalmitoyl-[acyl-carrier protein] <=> trans-Hexadec-2-enoyl-[acp] + H2O (R04544, EC 4.2.1.59). Catalysed by 3-hydroxyacyl-[acyl-carrier-protein] dehydratase: fabZ_1, fabZ_2, fabZ_3, fabZ_4.
28. trans-Hexadec-2-enoyl-[acp] <=> Hexadecanoyl-[acp]. Hexadecanoyl-[acp] + NAD+ <=> trans-Hexadec-2-enoyl-[acp] + NADH + H+ (R04969, EC 1.3.1.9). Catalysed by enoyl-[acyl-carrier protein] reductase I: fabI_1, fabI_2. Alternatively: Hexadecanoyl-[acp] + NADP+ <=> trans-Hexadec-2-enoyl-[acp] + NADPH + H+ (R04970, EC 1.3.1.10). Catalysed by enoyl-[acyl-carrier protein] reductase I: fabI_1, fabI_2.

## beta-Oxidation (module M00087, complete in this genome)
1. Palmitoyl-CoA <=> trans-Hexadec-2-enoyl-CoA. Palmitoyl-CoA + FAD <=> trans-Hexadec-2-enoyl-CoA + FADH2 (R01279, EC 1.3.8.7). Catalysed by acyl-CoA dehydrogenase: bbsG (I41_48660).
2. trans-Hexadec-2-enoyl-CoA <=> (S)-3-Hydroxyhexadecanoyl-CoA. (S)-3-Hydroxyhexadecanoyl-CoA <=> trans-Hexadec-2-enoyl-CoA + H2O (R04738, EC 4.2.1.17). Catalysed by 3-hydroxyacyl-CoA dehydrogenase / enoyl-CoA hydratase / 3-hydroxybutyryl-CoA epimerase / enoyl-CoA isomerase: fadB (I41_00300).
3. (S)-3-Hydroxyhexadecanoyl-CoA <=> 3-Oxopalmitoyl-CoA. (S)-3-Hydroxyhexadecanoyl-CoA + NAD+ <=> 3-Oxopalmitoyl-CoA + NADH + H+ (R04737, EC 1.1.1.35). Catalysed by 3-hydroxyacyl-CoA dehydrogenase / enoyl-CoA hydratase / 3-hydroxybutyryl-CoA epimerase / enoyl-CoA isomerase: fadB.
4. 3-Oxopalmitoyl-CoA <=> Tetradecanoyl-CoA + Acetyl-CoA. Tetradecanoyl-CoA + Acetyl-CoA <=> CoA + 3-Oxopalmitoyl-CoA (R03991, EC 2.3.1.16). Catalysed by acetyl-CoA acyltransferase: fadA (I41_00290).
5. Tetradecanoyl-CoA <=> trans-Tetradec-2-enoyl-CoA. Tetradecanoyl-CoA + FAD <=> trans-Tetradec-2-enoyl-CoA + FADH2 (R03990, EC 1.3.8.7). Catalysed by acyl-CoA dehydrogenase: bbsG.
6. trans-Tetradec-2-enoyl-CoA <=> (S)-3-Hydroxytetradecanoyl-CoA. (S)-3-Hydroxytetradecanoyl-CoA <=> trans-Tetradec-2-enoyl-CoA + H2O (R04740, EC 4.2.1.17). Catalysed by 3-hydroxyacyl-CoA dehydrogenase / enoyl-CoA hydratase / 3-hydroxybutyryl-CoA epimerase / enoyl-CoA isomerase: fadB.
7. (S)-3-Hydroxytetradecanoyl-CoA <=> 3-Oxotetradecanoyl-CoA. (S)-3-Hydroxytetradecanoyl-CoA + NAD+ <=> 3-Oxotetradecanoyl-CoA + NADH (R04739, EC 1.1.1.35). Catalysed by 3-hydroxyacyl-CoA dehydrogenase / enoyl-CoA hydratase / 3-hydroxybutyryl-CoA epimerase / enoyl-CoA isomerase: fadB.
8. 3-Oxotetradecanoyl-CoA <=> Lauroyl-CoA + Acetyl-CoA. Lauroyl-CoA + Acetyl-CoA <=> CoA + 3-Oxotetradecanoyl-CoA (R03858, EC 2.3.1.16). Catalysed by acetyl-CoA acyltransferase: fadA.
9. Lauroyl-CoA <=> 2-trans-Dodecenoyl-CoA. Lauroyl-CoA + FAD <=> 2-trans-Dodecenoyl-CoA + FADH2 (R03857, EC 1.3.8.7). Catalysed by acyl-CoA dehydrogenase: bbsG.
10. 2-trans-Dodecenoyl-CoA <=> (S)-3-Hydroxydodecanoyl-CoA. (S)-3-Hydroxydodecanoyl-CoA <=> 2-trans-Dodecenoyl-CoA + H2O (R04170, EC 4.2.1.17). Catalysed by 3-hydroxyacyl-CoA dehydrogenase / enoyl-CoA hydratase / 3-hydroxybutyryl-CoA epimerase / enoyl-CoA isomerase: fadB.
11. (S)-3-Hydroxydodecanoyl-CoA <=> 3-Oxododecanoyl-CoA. (S)-3-Hydroxydodecanoyl-CoA + NAD+ <=> 3-Oxododecanoyl-CoA + NADH + H+ (R04741, EC 1.1.1.35). Catalysed by 3-hydroxyacyl-CoA dehydrogenase / enoyl-CoA hydratase / 3-hydroxybutyryl-CoA epimerase / enoyl-CoA isomerase: fadB.
12. 3-Oxododecanoyl-CoA <=> Decanoyl-CoA + Acetyl-CoA. Decanoyl-CoA + Acetyl-CoA <=> CoA + 3-Oxododecanoyl-CoA (R04742, EC 2.3.1.16). Catalysed by acetyl-CoA acyltransferase: fadA.
13. Decanoyl-CoA <=> trans-Dec-2-enoyl-CoA. Decanoyl-CoA + FAD <=> trans-Dec-2-enoyl-CoA + FADH2 (R04754, EC 1.3.8.7). Catalysed by acyl-CoA dehydrogenase: bbsG.
14. trans-Dec-2-enoyl-CoA <=> (S)-Hydroxydecanoyl-CoA. (S)-Hydroxydecanoyl-CoA <=> trans-Dec-2-enoyl-CoA + H2O (R04744, EC 4.2.1.17). Catalysed by 3-hydroxyacyl-CoA dehydrogenase / enoyl-CoA hydratase / 3-hydroxybutyryl-CoA epimerase / enoyl-CoA isomerase: fadB.
15. (S)-Hydroxydecanoyl-CoA <=> 3-Oxodecanoyl-CoA. Reaction R04743. No gene is listed for this step.
16. 3-Oxodecanoyl-CoA <=> Octanoyl-CoA + Acetyl-CoA. Octanoyl-CoA + Acetyl-CoA <=> CoA + 3-Oxodecanoyl-CoA (R03778, EC 2.3.1.16). Catalysed by acetyl-CoA acyltransferase: fadA.
17. Octanoyl-CoA <=> trans-Oct-2-enoyl-CoA. Octanoyl-CoA + FAD <=> trans-Oct-2-enoyl-CoA + FADH2 (R03777, EC 1.3.8.7). Catalysed by acyl-CoA dehydrogenase: bbsG.
18. trans-Oct-2-enoyl-CoA <=> (S)-3-Hydroxyoctanoyl-CoA. (S)-3-Hydroxyoctanoyl-CoA <=> trans-Oct-2-enoyl-CoA + H2O (R04746, EC 4.2.1.17). Catalysed by 3-hydroxyacyl-CoA dehydrogenase / enoyl-CoA hydratase / 3-hydroxybutyryl-CoA epimerase / enoyl-CoA isomerase: fadB.
19. (S)-3-Hydroxyoctanoyl-CoA <=> 3-Oxooctanoyl-CoA. (S)-3-Hydroxyoctanoyl-CoA + NAD+ <=> 3-Oxooctanoyl-CoA + NADH + H+ (R04745, EC 1.1.1.35). Catalysed by 3-hydroxyacyl-CoA dehydrogenase / enoyl-CoA hydratase / 3-hydroxybutyryl-CoA epimerase / enoyl-CoA isomerase: fadB.
20. 3-Oxooctanoyl-CoA <=> Hexanoyl-CoA + Acetyl-CoA. Hexanoyl-CoA + Acetyl-CoA <=> CoA + 3-Oxooctanoyl-CoA (R04747, EC 2.3.1.16). Catalysed by acetyl-CoA acyltransferase: fadA.
21. Hexanoyl-CoA <=> trans-Hex-2-enoyl-CoA. Hexanoyl-CoA + FAD <=> trans-Hex-2-enoyl-CoA + FADH2 (R04751, EC 1.3.8.1, 1.3.8.7). Catalysed by butyryl-CoA dehydrogenase: mmgC_2 (I41_20780); acyl-CoA dehydrogenase: bbsG.
22. trans-Hex-2-enoyl-CoA <=> (S)-Hydroxyhexanoyl-CoA. (S)-Hydroxyhexanoyl-CoA <=> trans-Hex-2-enoyl-CoA + H2O (R04749, EC 4.2.1.17). Catalysed by 3-hydroxyacyl-CoA dehydrogenase / enoyl-CoA hydratase / 3-hydroxybutyryl-CoA epimerase / enoyl-CoA isomerase: fadB.
23. (S)-Hydroxyhexanoyl-CoA <=> 3-Oxohexanoyl-CoA. (S)-Hydroxyhexanoyl-CoA + NAD+ <=> 3-Oxohexanoyl-CoA + NADH + H+ (R04748, EC 1.1.1.35). Catalysed by 3-hydroxyacyl-CoA dehydrogenase / enoyl-CoA hydratase / 3-hydroxybutyryl-CoA epimerase / enoyl-CoA isomerase: fadB.
24. 3-Oxohexanoyl-CoA <=> Butanoyl-CoA + Acetyl-CoA. Acetyl-CoA + Butanoyl-CoA <=> CoA + 3-Oxohexanoyl-CoA (R01177, EC 2.3.1.16). Catalysed by acetyl-CoA acyltransferase: fadA.
25. Butanoyl-CoA <=> Crotonoyl-CoA. Butanoyl-CoA + FAD <=> FADH2 + Crotonoyl-CoA (R01175, EC 1.3.8.1, 1.3.8.7). Catalysed by butyryl-CoA dehydrogenase: mmgC_2; acyl-CoA dehydrogenase: bbsG.
26. Crotonoyl-CoA <=> (S)-3-Hydroxybutanoyl-CoA. (S)-3-Hydroxybutanoyl-CoA <=> Crotonoyl-CoA + H2O (R03026, EC 4.2.1.17). Catalysed by 3-hydroxyacyl-CoA dehydrogenase / enoyl-CoA hydratase / 3-hydroxybutyryl-CoA epimerase / enoyl-CoA isomerase: fadB.
27. (S)-3-Hydroxybutanoyl-CoA <=> Acetoacetyl-CoA. (S)-3-Hydroxybutanoyl-CoA + NAD+ <=> Acetoacetyl-CoA + NADH + H+ (R01975, EC 1.1.1.35). Catalysed by 3-hydroxyacyl-CoA dehydrogenase / enoyl-CoA hydratase / 3-hydroxybutyryl-CoA epimerase / enoyl-CoA isomerase: fadB.
28. Acetoacetyl-CoA <=> Acetyl-CoA. 2 Acetyl-CoA <=> CoA + Acetoacetyl-CoA (R00238, EC 2.3.1.16). Catalysed by acetyl-CoA acyltransferase: fadA.

## Citrate cycle (TCA cycle, Krebs cycle) (module M00009, complete in this genome)
1. Acetyl-CoA + Oxaloacetate <=> Citrate. Citrate + CoA <=> Acetyl-CoA + H2O + Oxaloacetate (R00351, EC 2.3.3.1, 2.3.3.5). Catalysed by citrate synthase: gltA2 (I41_06210); 2-methylcitrate synthase: prpC (I41_50490).
2. Citrate <=> Isocitrate. Citrate <=> cis-Aconitate + H2O (R01325, EC 4.2.1.3). Catalysed by aconitate hydratase A / 2-methylisocitrate dehydratase: acn (I41_41610). Then: Isocitrate <=> cis-Aconitate + H2O (R01900, EC 4.2.1.3). Catalysed by aconitate hydratase A / 2-methylisocitrate dehydratase: acn. Alternatively: Citrate <=> Isocitrate (R01324, EC 4.2.1.3). Catalysed by aconitate hydratase A / 2-methylisocitrate dehydratase: acn.
3. Isocitrate <=> 2-Oxoglutarate. Isocitrate + NADP+ <=> Oxalosuccinate + NADPH + H+ (R01899, EC 1.1.1.42). Catalysed by isocitrate dehydrogenase: icd (I41_17780). Then: Oxalosuccinate <=> 2-Oxoglutarate + CO2 (R00268, EC 1.1.1.42). Catalysed by isocitrate dehydrogenase: icd. Alternatively: Isocitrate + NADP+ <=> 2-Oxoglutarate + CO2 + NADPH + H+ (R00267, EC 1.1.1.42). Catalysed by isocitrate dehydrogenase: icd.
4. 2-Oxoglutarate + Enzyme N6-(lipoyl)lysine => [Dihydrolipoyllysine-residue succinyltransferase] S-succinyldihydrolipoyllysine. 2-Oxoglutarate + Thiamin diphosphate <=> 3-Carboxy-1-hydroxypropyl-ThPP + CO2 (R00621, EC 1.2.4.2). Catalysed by 2-oxoglutarate dehydrogenase E1 component: sucA (I41_41380). Then: 3-Carboxy-1-hydroxypropyl-ThPP + Enzyme N6-(lipoyl)lysine <=> [Dihydrolipoyllysine-residue succinyltransferase] S-succinyldihydrolipoyllysine + Thiamin diphosphate (R03316, EC 1.2.4.2). Catalysed by 2-oxoglutarate dehydrogenase E1 component: sucA. Alternatively: 2-Oxoglutarate + Enzyme N6-(lipoyl)lysine <=> [Dihydrolipoyllysine-residue succinyltransferase] S-succinyldihydrolipoyllysine + CO2 (R01700, EC 1.2.4.2). Catalysed by 2-oxoglutarate dehydrogenase E1 component: sucA.
5. [Dihydrolipoyllysine-residue succinyltransferase] S-succinyldihydrolipoyllysine => Succinyl-CoA + Enzyme N6-(dihydrolipoyl)lysine. Succinyl-CoA + Enzyme N6-(dihydrolipoyl)lysine <=> CoA + [Dihydrolipoyllysine-residue succinyltransferase] S-succinyldihydrolipoyllysine (R02570, EC 2.3.1.61). Catalysed by 2-oxoglutarate dehydrogenase E2 component (dihydrolipoamide succinyltransferase): sucB (I41_41390).
6. Enzyme N6-(dihydrolipoyl)lysine <=> Enzyme N6-(lipoyl)lysine. Enzyme N6-(dihydrolipoyl)lysine + NAD+ <=> Enzyme N6-(lipoyl)lysine + NADH + H+ (R07618, EC 1.8.1.4). Catalysed by dihydrolipoyl dehydrogenase: lpdA (I41_53950).
  Alternative to steps 4-5: 2-Oxoglutarate <=> Succinyl-CoA. 2 Reduced ferredoxin + Succinyl-CoA + CO2 + 2 H+ <=> 2 Oxidized ferredoxin + 2-Oxoglutarate + CoA (R01197, EC 1.2.7.11, 1.2.7.3). Catalysed by 2-oxoglutarate/2-oxoacid ferredoxin oxidoreductase subunit alpha: korA (I41_00680); 2-oxoglutarate/2-oxoacid ferredoxin oxidoreductase subunit beta: korB (I41_00670).
7. Succinyl-CoA <=> Succinate. ATP + Succinate + CoA <=> ADP + Orthophosphate + Succinyl-CoA (R00405, EC 6.2.1.5). Catalysed by succinyl-CoA synthetase alpha subunit: sucD (I41_22700); succinyl-CoA synthetase beta subunit: sucC (I41_22690).
8. Succinate <=> Fumarate. Quinone + Succinate <=> Hydroquinone + Fumarate (R02164, EC 1.3.5.1). Catalysed by succinate dehydrogenase flavoprotein subunit: frdA (I41_03340); succinate dehydrogenase iron-sulfur subunit: frdB (I41_03310); succinate dehydrogenase cytochrome b subunit: sdhC (I41_03350).
9. Fumarate <=> (S)-Malate. (S)-Malate <=> Fumarate + H2O (R01082, EC 4.2.1.2). Catalysed by fumarate hydratase, class II: fumC_1 (I41_03660), fumC_2 (I41_34540).
10. (S)-Malate <=> Oxaloacetate. (S)-Malate + NAD+ <=> Oxaloacetate + NADH + H+ (R00342, EC 1.1.1.37). Catalysed by malate dehydrogenase: mdh (I41_34820).

## Pentose phosphate pathway (Pentose phosphate cycle) (module M00004, complete in this genome)
1. beta-D-Glucose 6-phosphate <=> D-Glucono-1,5-lactone 6-phosphate. beta-D-Glucose 6-phosphate + NADP+ <=> D-Glucono-1,5-lactone 6-phosphate + NADPH + H+ (R02736, EC 1.1.1.363, 1.1.1.49). Catalysed by glucose-6-phosphate 1-dehydrogenase: zwf_1 (I41_33110), zwf_2 (I41_41980). Alternatively: beta-D-Glucose 6-phosphate + NAD+ <=> D-Glucono-1,5-lactone 6-phosphate + NADH + H+ (R10907, EC 1.1.1.363). Catalysed by glucose-6-phosphate 1-dehydrogenase: zwf_1, zwf_2.
2. D-Glucono-1,5-lactone 6-phosphate <=> 6-Phospho-D-gluconate. D-Glucono-1,5-lactone 6-phosphate + H2O <=> 6-Phospho-D-gluconate (R02035, EC 3.1.1.31). Catalysed by 6-phosphogluconolactonase: pgl_1 (I41_22960), pgl_2 (I41_33800).
3. 6-Phospho-D-gluconate <=> D-Ribulose 5-phosphate. 6-Phospho-D-gluconate + NADP+ <=> D-Ribulose 5-phosphate + CO2 + NADPH + H+ (R01528, EC 1.1.1.44). Catalysed by 6-phosphogluconate dehydrogenase: gndA_1 (I41_33100), gndA_2 (I41_41970). Alternatively: 6-Phospho-D-gluconate + NAD+ <=> D-Ribulose 5-phosphate + CO2 + NADH + H+ (R10221, EC 1.1.1.343). Catalysed by 6-phosphogluconate dehydrogenase: gndA_1, gndA_2.
4. D-Ribulose 5-phosphate <=> D-Xylulose 5-phosphate (R01529, EC 5.1.3.1). Catalysed by ribulose-phosphate 3-epimerase: rpe_1 (I41_03860), rpe_2 (I41_21810).
5. From the product of step 3: D-Ribulose 5-phosphate <=> D-Ribose 5-phosphate. D-Ribose 5-phosphate <=> D-Ribulose 5-phosphate (R01056, EC 5.3.1.6). Catalysed by ribose 5-phosphate isomerase B: rpiB_1 (I41_14900), rpiB_2 (I41_16000).
6. D-Ribose 5-phosphate + D-Xylulose 5-phosphate <=> Sedoheptulose 7-phosphate + D-Glyceraldehyde 3-phosphate. Sedoheptulose 7-phosphate + D-Glyceraldehyde 3-phosphate <=> D-Ribose 5-phosphate + D-Xylulose 5-phosphate (R01641, EC 2.2.1.1). Catalysed by transketolase: tkt (I41_30980).
7. Sedoheptulose 7-phosphate + D-Glyceraldehyde 3-phosphate <=> D-Erythrose 4-phosphate + D-Fructose 6-phosphate (R08575, EC 2.2.1.2). Catalysed by transaldolase: tal (I41_10870).
8. D-Erythrose 4-phosphate + D-Xylulose 5-phosphate <=> D-Fructose 6-phosphate + D-Glyceraldehyde 3-phosphate. D-Fructose 6-phosphate + D-Glyceraldehyde 3-phosphate <=> D-Erythrose 4-phosphate + D-Xylulose 5-phosphate (R01067, EC 2.2.1.1). Catalysed by transketolase: tkt.
9. D-Fructose 6-phosphate <=> alpha-D-Glucose 6-phosphate. alpha-D-Glucose 6-phosphate <=> D-Fructose 6-phosphate (R13199, EC 5.3.1.9). Catalysed by glucose-6-phosphate isomerase: pgi (I41_50740).
10. alpha-D-Glucose 6-phosphate <=> beta-D-Glucose 6-phosphate (R02739, EC 5.3.1.9). Catalysed by glucose-6-phosphate isomerase: pgi.

## Valine/isoleucine biosynthesis, pyruvate => valine / 2-oxobutanoate => isoleucine (module M00019, complete in this genome)
1. Pyruvate <=> (S)-2-Acetolactate. (S)-2-Acetolactate + CO2 <=> 2 Pyruvate (R00226, EC 2.2.1.6). Catalysed by acetolactate synthase I/II/III large subunit: ilvB (I41_06260); acetolactate synthase I/III small subunit: ilvH (I41_00240).
2. (S)-2-Acetolactate <=> 3-Hydroxy-3-methyl-2-oxobutanoic acid (R05071, EC 1.1.1.86). Catalysed by ketol-acid reductoisomerase: ilvC (I41_00220).
3. 3-Hydroxy-3-methyl-2-oxobutanoic acid => (R)-2,3-Dihydroxy-3-methylbutanoate. (R)-2,3-Dihydroxy-3-methylbutanoate + NADP+ <=> 3-Hydroxy-3-methyl-2-oxobutanoic acid + NADPH + H+ (R04440, EC 1.1.1.86). Catalysed by ketol-acid reductoisomerase: ilvC.
  Alternative to steps 2-3: (S)-2-Acetolactate => (R)-2,3-Dihydroxy-3-methylbutanoate. (R)-2,3-Dihydroxy-3-methylbutanoate + NADP+ <=> (S)-2-Acetolactate + NADPH + H+ (R04439, EC 1.1.1.86). Catalysed by ketol-acid reductoisomerase: ilvC.
4. (R)-2,3-Dihydroxy-3-methylbutanoate <=> 3-Methyl-2-oxobutanoic acid. (R)-2,3-Dihydroxy-3-methylbutanoate <=> 3-Methyl-2-oxobutanoic acid + H2O (R04441, EC 4.2.1.9). Catalysed by dihydroxy-acid dehydratase: ilvD (I41_50370).
5. 3-Methyl-2-oxobutanoic acid <=> L-Valine. L-Valine + 2-Oxoglutarate <=> 3-Methyl-2-oxobutanoic acid + L-Glutamate (R01214, EC 2.6.1.42). Catalysed by branched-chain amino acid aminotransferase: ilvE_1 (I41_16790), ilvE_2 (I41_17330), ilvE_3 (I41_39660).
6. New starting compound: 2-Oxobutanoate <=> (S)-2-Aceto-2-hydroxybutanoate. Pyruvate + 2-Oxobutanoate <=> (S)-2-Aceto-2-hydroxybutanoate + CO2 (R08648, EC 2.2.1.6). Catalysed by acetolactate synthase I/II/III large subunit: ilvB; acetolactate synthase I/III small subunit: ilvH.
7. (S)-2-Aceto-2-hydroxybutanoate <=> (R)-3-Hydroxy-3-methyl-2-oxopentanoate (R05069, EC 1.1.1.86). Catalysed by ketol-acid reductoisomerase: ilvC.
8. (R)-3-Hydroxy-3-methyl-2-oxopentanoate => (R)-2,3-Dihydroxy-3-methylpentanoate. (R)-2,3-Dihydroxy-3-methylpentanoate + NADP+ <=> (R)-3-Hydroxy-3-methyl-2-oxopentanoate + NADPH + H+ (R05068, EC 1.1.1.86). Catalysed by ketol-acid reductoisomerase: ilvC.
9. (R)-2,3-Dihydroxy-3-methylpentanoate <=> (S)-3-Methyl-2-oxopentanoic acid. (R)-2,3-Dihydroxy-3-methylpentanoate <=> (S)-3-Methyl-2-oxopentanoic acid + H2O (R05070, EC 4.2.1.9). Catalysed by dihydroxy-acid dehydratase: ilvD.
10. (S)-3-Methyl-2-oxopentanoic acid <=> L-Isoleucine. L-Isoleucine + 2-Oxoglutarate <=> (S)-3-Methyl-2-oxopentanoic acid + L-Glutamate (R02199, EC 2.6.1.42). Catalysed by branched-chain amino acid aminotransferase: ilvE_1, ilvE_2, ilvE_3.

## De novo purine biosynthesis, PRPP + glutamine => IMP (module M00048, complete in this genome)
1. 5-Phospho-alpha-D-ribose 1-diphosphate + L-Glutamine <=> 5-Phosphoribosylamine. 5-Phosphoribosylamine + Diphosphate + L-Glutamate <=> L-Glutamine + 5-Phospho-alpha-D-ribose 1-diphosphate + H2O (R01072, EC 2.4.2.14). Catalysed by amidophosphoribosyltransferase: purF (I41_42970).
2. 5-Phosphoribosylamine <=> 5'-Phosphoribosylglycinamide. ATP + 5-Phosphoribosylamine + Glycine <=> ADP + Orthophosphate + 5'-Phosphoribosylglycinamide (R04144, EC 6.3.4.13). Catalysed by phosphoribosylamine---glycine ligase: purD (I41_42380).
3. 5'-Phosphoribosylglycinamide <=> 5'-Phosphoribosyl-N-formylglycinamide. 10-Formyltetrahydrofolate + 5'-Phosphoribosylglycinamide <=> Tetrahydrofolate + 5'-Phosphoribosyl-N-formylglycinamide (R04325, EC 2.1.2.2). Catalysed by phosphoribosylglycinamide formyltransferase 1: purN (I41_21850).
4. 5'-Phosphoribosyl-N-formylglycinamide <=> 2-(Formamido)-N1-(5'-phosphoribosyl)acetamidine. ATP + 5'-Phosphoribosyl-N-formylglycinamide + L-Glutamine + H2O <=> ADP + Orthophosphate + 2-(Formamido)-N1-(5'-phosphoribosyl)acetamidine + L-Glutamate (R04463, EC 6.3.5.3). Catalysed by phosphoribosylformylglycinamidine synthase subunit PurQ / glutaminase: purQ (I41_09640); phosphoribosylformylglycinamidine synthase subunit PurSL: purL (I41_09650).
5. 2-(Formamido)-N1-(5'-phosphoribosyl)acetamidine <=> Aminoimidazole ribotide. ATP + 2-(Formamido)-N1-(5'-phosphoribosyl)acetamidine <=> ADP + Orthophosphate + Aminoimidazole ribotide (R04208, EC 6.3.3.1). Catalysed by phosphoribosylformylglycinamidine cyclo-ligase: purM (I41_21700).
6. Aminoimidazole ribotide <=> 5-Carboxyamino-1-(5-phospho-D-ribosyl)imidazole. ATP + Aminoimidazole ribotide + HCO3- <=> ADP + Orthophosphate + 5-Carboxyamino-1-(5-phospho-D-ribosyl)imidazole (R07404, EC 6.3.4.18). Catalysed by 5-(carboxyamino)imidazole ribonucleotide synthase: purK (I41_03440).
7. 5-Carboxyamino-1-(5-phospho-D-ribosyl)imidazole <=> 1-(5-Phospho-D-ribosyl)-5-amino-4-imidazolecarboxylate (R07405, EC 5.4.99.18). Catalysed by 5-(carboxyamino)imidazole ribonucleotide mutase: purE_1 (I41_03450).
8. 1-(5-Phospho-D-ribosyl)-5-amino-4-imidazolecarboxylate <=> 1-(5'-Phosphoribosyl)-5-amino-4-(N-succinocarboxamide)-imidazole. ATP + 1-(5-Phospho-D-ribosyl)-5-amino-4-imidazolecarboxylate + L-Aspartate <=> ADP + Orthophosphate + 1-(5'-Phosphoribosyl)-5-amino-4-(N-succinocarboxamide)-imidazole (R04591, EC 6.3.2.6). Catalysed by phosphoribosylaminoimidazole-succinocarboxamide synthase: purC (I41_44820).
9. 1-(5'-Phosphoribosyl)-5-amino-4-(N-succinocarboxamide)-imidazole <=> 1-(5'-Phosphoribosyl)-5-amino-4-imidazolecarboxamide. 1-(5'-Phosphoribosyl)-5-amino-4-(N-succinocarboxamide)-imidazole <=> Fumarate + 1-(5'-Phosphoribosyl)-5-amino-4-imidazolecarboxamide (R04559, EC 4.3.2.2). Catalysed by adenylosuccinate lyase: purB (I41_43610).
10. 1-(5'-Phosphoribosyl)-5-amino-4-imidazolecarboxamide <=> 1-(5'-Phosphoribosyl)-5-formamido-4-imidazolecarboxamide. 10-Formyltetrahydrofolate + 1-(5'-Phosphoribosyl)-5-amino-4-imidazolecarboxamide <=> Tetrahydrofolate + 1-(5'-Phosphoribosyl)-5-formamido-4-imidazolecarboxamide (R04560, EC 2.1.2.3). Catalysed by phosphoribosylaminoimidazolecarboxamide formyltransferase / IMP cyclohydrolase: purH (I41_03390).
11. 1-(5'-Phosphoribosyl)-5-formamido-4-imidazolecarboxamide <=> IMP. IMP + H2O <=> 1-(5'-Phosphoribosyl)-5-formamido-4-imidazolecarboxamide (R01127, EC 3.5.4.10). Catalysed by phosphoribosylaminoimidazolecarboxamide formyltransferase / IMP cyclohydrolase: purH.

## Histidine biosynthesis, PRPP => histidine (module M00026, complete in this genome)
1. 5-Phospho-alpha-D-ribose 1-diphosphate <=> 1-(5-Phospho-D-ribosyl)-ATP. 1-(5-Phospho-D-ribosyl)-ATP + Diphosphate <=> ATP + 5-Phospho-alpha-D-ribose 1-diphosphate (R01071, EC 2.4.2.17). Catalysed by ATP phosphoribosyltransferase: hisG (I41_12330).
2. 1-(5-Phospho-D-ribosyl)-ATP <=> Phosphoribosyl-AMP. 1-(5-Phospho-D-ribosyl)-ATP + H2O <=> Phosphoribosyl-AMP + Diphosphate (R04035, EC 3.6.1.31). Catalysed by phosphoribosyl-ATP pyrophosphohydrolase: hisE (I41_12340).
3. Phosphoribosyl-AMP <=> 5-(5-Phospho-D-ribosylaminoformimino)-1-(5-phosphoribosyl)-imidazole-4-carboxamide. Phosphoribosyl-AMP + H2O <=> 5-(5-Phospho-D-ribosylaminoformimino)-1-(5-phosphoribosyl)-imidazole-4-carboxamide (R04037, EC 3.5.4.19). Catalysed by phosphoribosyl-AMP cyclohydrolase: I41_07300.
